MetaCyc:D-galactose degradation I (Leloir pathway) in an organism or community that the file does not name
Subsystem of Model Exported from COBRA Toolbox (emilpaulitz/PCM), a genome-scale metabolic model of an organism or community that the file does not name. It holds 5 reactions and 7 genes.

1. Phosphoglucomutase (PGM_h), EC 5.4.2.2
   beta-D-glucose 6-phosphate ⇌ Glucose 1-phosphate  (chloroplast)
   Genes: LOC102585015 or lcl_NW_006238955.1_prot_NP_001275333.1_4834 or lcl_NW_006239173.1_prot_XP_006357632.1_24530 or lcl_NW_006239173.1_prot_XP_015169000.1_24531 or lcl_NW_006239332.1_prot_NP_001275281.1_30819
   KEGG R08639

2. alpha-D-glucose 1,6-phosphomutase (R08639), EC 5.4.2.2
   2 H+, proton + Glucose 1-phosphate ⇌ D-Glucose 6-phosphate  (chloroplast)
   Genes: LOC102585015 or lcl_NW_006239332.1_prot_NP_001275281.1_30819

3. UDP-glucose:alpha-D-galactose-1-phosphate uridylyltransferase (R00955), EC 2.7.7.12
   UDP-Glucose + alpha-D-Galactose 1-phosphate ⇌ UDP-alpha-D-galactose + 2 H+, proton + Glucose 1-phosphate  (chloroplast)
   Note: Evidence and GPR from Uniprot or BRENDA

4. UDPG epimerase (UGE_h), EC 5.1.3.2
   UDP-Glucose ⇌ UDP-alpha-D-galactose  (chloroplast)
   KEGG R00291

5. ATP:alpha-D-galactose 1-phosphotransferase (R01092), EC 2.7.1.6
   Adenosine 5-triphosphate + H+, proton + alpha-D-Galactose ⇌ Adenosine 5-diphosphate + alpha-D-Galactose 1-phosphate  (chloroplast)
   Genes: Potri.008G102800 or Potri.010G148100
   Note: Evidence and GPR from Uniprot or BRENDA

Genes: LOC102585015, lcl_NW_006239332.1_prot_NP_001275281.1_30819, lcl_NW_006238955.1_prot_NP_001275333.1_4834, lcl_NW_006239173.1_prot_XP_006357632.1_24530, lcl_NW_006239173.1_prot_XP_015169000.1_24531, Potri.008G102800, Potri.010G148100